SRR9275562.asm1 (Gibbons-Lab/2021_microbiome_course_data): Alanine, aspartate and glutamate metabolism
Organism: an organism or community that the file does not name
3 reactions and 2 genes.
The model file names no subsystems; reactions are grouped by the subsystem or pathway that their identifiers have in BiGG, VMH, KEGG or MetaCyc, so a group may be only a fragment of its pathway.

1. 3-Aminopropanoate 2-oxoglutarate aminotransferase (3A2OA)
   2-Oxoglutarate + Beta-Alanine ⇌ L-Glutamate + Malonate semialdehyde  (cytosol)
   Genes: k141_50_32

2. MSADC
   H+ + Malonate semialdehyde ⇌ Acetaldehyde + CO2  (cytosol)

3. Aspartate 4-decarboxylase (ASP4DC), EC 4.1.1.12
   L-Aspartate + H+ → L-Alanine + CO2  (cytosol)
   Genes: k141_18_21
   Rhea 12621, 12622; KEGG R00397; MetaNetX MNXR96078

Genes: k141_50_32, k141_18_21